Exchange and demand reactions in Bacteroidales bacterium H10 (metagenomic species pangenome msp_0517)
Subsystem of Gut microbiome atlas model msp_0517, a genome-scale metabolic model of Bacteroidales bacterium H10 (metagenomic species pangenome msp_0517). It holds 127 reactions.

Boundary reactions, boundary, both ways: Cl-; Cu2+; Mg; Ca2+; H2O; Fe2+; fe3; L-Alanine; L-Arginine; L-Asparagine; L-Aspartate; L-Cysteine; L-Glutamate; L-Glutamine; L-Histidine; L-Isoleucine; L-Leucine; L-Lysine; L-Methionine; L-Phenylalanine; L-Threonine; L-Tryptophan; L-Tyrosine; L-Valine; Glycine; L-Proline; Mn2+; Co2+; Folate; H+; Zn2+; L-Serine.
Boundary reactions, boundary, closed by default: Sulfate; NH3; Nitrite; O2; H2S; Amylotriose; BIOT; Cytidine; Cytosine; D-Alanine; Deoxyguanosine; Deoxyinosine; Deoxyuridine; GLUM; Glycerol; GSH; Guanine; Homocysteine; L-Inositol; Ornithine; PPi; XAN; 5'-Deoxyadenosine; Calomide; Cbl; Citrate; Cys-Gly; Glycolaldehyde; Maltohexaose; Methanol; N-Acetyl-D-glucosamine; Putrescine; Sorbitol; Spermidine; Taurine; Thiamin; TRHL; Oxidized glutathione; Adenine; Nicotinamide; D-Glutamate; N-Acetyl-D-mannosamine; Siroheme; Menaquinone 7; 2-Demethylmenaquinone 8; Menaquinone 8; Ubiquinone-8; ABEE; Neu5Ac; Nicotinamide ribonucleotide; 1,2-Diacyl-sn-glycerol dioctadecanoyl; Oxalate; L-Fucose; Arabinan; Amylose; H2O2; Sulfite.
Boundary reactions, boundary, leaves the system: Biomass; Butyrate; D-Lactate; Formate; L-Lactate; Propionate; CO2; Acetate; Succinate; Acetaldehyde; Acetoacetate; Fumarate; indol; Isovaleric acid.
Boundary reactions, boundary, enters the system: Phosphate; D-Glucose; Adenosine; AMP; Deoxyadenosine; Deoxycytidine; D-Ribose; Heme; HYXN; Inosine; LACT; L-Arabinose; Maltose; Niacin; Pyridoxal; Riboflavin; Sucrose; Uracil; Uridine; PAN; D-Fructose; D-Mannose; beta D-Galactose; Starch.